blankName (saracardoso/Metabolic_Models): Eicosanoid metabolism
Organism: Homo sapiens
30 reactions and 32 genes.

1. MAR08545, EC 1.13.11.-
   arachidonate + O2 => 12(R)-HPETE  (cytosol)
   Genes: ALOX12B

2. MAR08546
   (13E)-11alpha-hydroxy-9,15-dioxoprost-13-enoate + H+ + NADPH <=> NADP+ + prostaglandin E1  (cytosol)
   Genes: DHRS4 or CBR1 or CBR3

3. MAR08547
   H2O + leukotriene C4 => glycine + leukotriene F4  (cytosol) Closed in the default model.

4. MAR08552
   H2O + LTD4 <=> glycine + leukotriene E4  (cytosol)

5. MAR08549
   H2O + leukotriene F4 <=> glutamate + leukotriene E4  (cytosol)

6. MAR08550, EC 4.4.1.20
   GSH + leukotriene A4 => leukotriene C4  (endoplasmic reticulum)
   Genes: LTC4S Closed in the default model.

7. MAR08548, EC 2.3.2.2
   H2O + leukotriene C4 => glutamate + LTD4  (endoplasmic reticulum)
   Genes: GGT5 or GGT1 or GGTLC2 or GGT7 or GGT2P or GGTLC1 or GGT6 Closed in the default model.

8. MAR08554, EC 1.14.14.1
   arachidonate + H+ + NADPH + O2 => 12-hydroxy-arachidonate + H2O + NADP+  (endoplasmic reticulum)
   Genes: CYP2F1

9. MAR08555, EC 1.14.14.1
   arachidonate + H+ + NADPH + O2 => 18-hydroxy-arachidonate + H2O + NADP+  (endoplasmic reticulum)
   Genes: CYP4F8

10. MAR08556, EC 1.14.14.1
   arachidonate + H+ + NADPH + O2 => 10-HETE + H2O + NADP+  (endoplasmic reticulum)
   Genes: CYP4F12

11. MAR08557, EC 1.14.99.1
   arachidonate + H+ + NADPH + 2 O2 => H2O + NADP+ + prostaglandin H2  (cytosol)
   Genes: PTGS2 or PTGS1 Closed in the default model.

12. MAR08558, EC 1.14.99.1
   arachidonate + H+ + NADPH + 2 O2 => H2O + NADP+ + prostaglandin H2  (endoplasmic reticulum)
   Genes: PTGS2 or PTGS1 Closed in the default model.

13. MAR08559, EC 5.3.99.2
   prostaglandin D2 => prostaglandin H2  (endoplasmic reticulum)
   Genes: PTGDS or HPGDS Closed in the default model.

14. MAR08560, EC 5.3.99.3
   prostaglandin E2 => prostaglandin H2  (endoplasmic reticulum)
   Genes: PTGES3 or PTGES2 or PTGES Closed in the default model.

15. MAR08561
   20-OH-LTB4 + O2 => 20-COOH-LTB4 + H+ + H2O  (endoplasmic reticulum) Closed in the default model.

16. Cytochrome P450 Leukotriene B4 (MAR01575)
   20-OH-LTB4 + NADPH + 1.5 O2 => 20-COOH-LTB4 + 2 H2O + NADP+  (endoplasmic reticulum)
   Evidence: PMID 11160764, 2172735, 3001504 Closed in the default model.

17. RE2078M (MAR03016)
   prostaglandin E2 => H2O + prostaglandin A2  (mitochondria)
   Evidence: PMID 10200320, 234423 Closed in the default model.

18. Long-Chain-Fatty-Acid- Coenzyme A Ligase (MAR03801), EC 6.2.1.3
   6,7-dihydro-5-oxo-12-epi-LTB4 + ATP + CoA <=> 5-oxo-12(R)-hydroxy-eicosa-(8E,10E,14Z)-trienoyl-CoA + AMP + PPi  (mitochondria)
   Genes: ACSL4 or ACSL3 or ACSL1 or ACSL6 or ACSL5
   Evidence: PMID 9784915

19. Long-Chain-Fatty-Acid- Coenzyme A Ligase (MAR03803), EC 6.2.1.3
   6,7-dihydro-5-oxo-12-epi-LTB4 + ATP + CoA <=> 5-oxo-12(R)-hydroxy-eicosa-(8E,10E,14Z)-trienoyl-CoA + AMP + PPi  (endoplasmic reticulum)
   Genes: ACSL4 or ACSL3 or SLC27A2 or ACSL1 or ACSL6 or ACSL5
   Evidence: PMID 9784915

20. Long-Chain-Fatty-Acid- Coenzyme A Ligase (MAR03805), EC 6.2.1.3
   6,7-dihydro-5-oxo-12-epi-LTB4 + ATP + CoA => 5-oxo-12(R)-hydroxy-eicosa-(8E,10E,14Z)-trienoyl-CoA + AMP + PPi  (peroxisome)
   Genes: ACSL4 or ACSL3 or SLC27A2 or ACSL1 or ACSL6 or ACSL5
   Evidence: PMID 9784915 Closed in the default model.

21. RE3421R (MAR03836)
   prostaglandin J2 => delta-12-prostaglandin J2  (endoplasmic reticulum)
   Evidence: PMID 11786541, 8521498 Closed in the default model.

22. Leukotriene-B4 20-Monooxygenase (MAR03840), EC 1.14.13.30
   10,11-dihydro-12-epi-LTB4 + H+ + NADPH + O2 => 20-OH-10,11-dihydro-LTB4 + H2O + NADP+  (cytosol)
   Evidence: PMID 8244977, 9862787

23. Leukotriene-B4 20-Monooxygenase (MAR03842), EC 1.14.13.30
   H+ + NADPH + O2 + 10,11-dihydro-12-epi-LTB4 => 20-OH-10,11-dihydro-LTB4 + H2O + NADP+  (endoplasmic reticulum)
   Genes: CYP4F22 or CYP4F2 or CYP4F3
   Evidence: PMID 8244977, 9862787 Closed in the default model.

24. Long-Chain-Fatty-Acid- Coenzyme A Ligase (MAR03846), EC 6.2.1.3
   10,11-dihydro-12-epi-LTB4 + ATP + CoA => 10,11-dihydro-LTB4-CoA + AMP + PPi  (mitochondria)
   Genes: ACSL4 or ACSL3 or ACSL1 or ACSL6 or ACSL5
   Evidence: PMID 9784915 Closed in the default model.

25. Long-Chain-Fatty-Acid- Coenzyme A Ligase (MAR03872), EC 6.2.1.3
   ATP + CoA + 10,11-dihydro-12-epi-LTB4 => 10,11-dihydro-LTB4-CoA + AMP + PPi  (endoplasmic reticulum)
   Genes: ACSL4 or ACSL3 or SLC27A2 or ACSL1 or ACSL6 or ACSL5
   Evidence: PMID 9784915 Closed in the default model.

26. Long-Chain-Fatty-Acid- Coenzyme A Ligase (MAR03874), EC 6.2.1.3
   10,11-dihydro-12-epi-LTB4 + ATP + CoA <=> 10,11-dihydro-LTB4-CoA + AMP + PPi  (peroxisome)
   Genes: ACSL4 or ACSL3 or SLC27A2 or ACSL1 or ACSL6 or ACSL5
   Evidence: PMID 9784915

27. RE3452C (MAR03880)
   3 arachidonate + 5 H+ + 5 O2- => 3 12-peroxy-(5Z,8Z,10E,14Z)-eicosatetraenoate + 4 H2O  (cytosol)
   Evidence: PMID 2123555

28. RE3490C (MAR03898), EC 3.1.2.2
   15(S)-HPETE => 15(S)-HEPE + H2O  (cytosol)
   Evidence: PMID 11034610 Closed in the default model.

29. Formation of 15-Keto-Prostaglandin F2A (MAR09934), EC 1.1.1.141, 1.1.1.196
   NAD+ + prostaglandin F2alpha <=> H+ + NADH + 15-Keto-Prostaglandin F2A  (cytosol)
   Genes: HPGD
   Evidence: PMID 21962087

30. Formation of Thromboxane B2 (MAR10406)
   H2O + thromboxane A2 <=> thromboxane B2  (cytosol)
   Evidence: PMID 21962087

Genes: ALOX12B, DHRS4, CBR1, CBR3, GGT5, GGT1, GGTLC2, GGT7, GGT2P, GGTLC1, GGT6, LTC4S, CYP2F1, CYP4F8, CYP4F12, PTGS2, PTGS1, PTGDS, HPGDS, PTGES3, PTGES2, PTGES, ACSL4, ACSL3, ACSL1, ACSL6, ACSL5, SLC27A2, CYP4F22, CYP4F2, CYP4F3, HPGD